Fatty acid metabolism - Pyrococcus sp. ST04
KEGG pathway pys01212
Organism: Pyrococcus sp. ST04 (Prokaryotes > Archaea > Methanobacteriota > Pyrococcus)
The steps and any description are KEGG's general ones. This genome's genes are matched to them by orthology.
Class: Pathway map

Reactions:
  Acetoacetyl-[acp] => (3R)-3-Hydroxybutanoyl-[acyl-carrier protein]. (3R)-3-Hydroxybutanoyl-[acyl-carrier protein] + NADP+ <=> Acetoacetyl-[acp] + NADPH + H+ (R04533, EC 1.1.1.100). Catalysed by 3-oxoacyl-[acyl-carrier protein] reductase: Py04_0301.
  3-Oxohexanoyl-[acp] => (3R)-3-Hydroxyhexanoyl-[acyl-carrier protein]. (3R)-3-Hydroxyhexanoyl-[acyl-carrier protein] + NADP+ <=> 3-Oxohexanoyl-[acp] + NADPH + H+ (R04953, EC 1.1.1.100). Catalysed by 3-oxoacyl-[acyl-carrier protein] reductase: Py04_0301.
  3-Oxooctanoyl-[acp] => (3R)-3-Hydroxyoctanoyl-[acyl-carrier protein]. (3R)-3-Hydroxyoctanoyl-[acyl-carrier protein] + NADP+ <=> 3-Oxooctanoyl-[acp] + NADPH + H+ (R04536, EC 1.1.1.100). Catalysed by 3-oxoacyl-[acyl-carrier protein] reductase: Py04_0301.
  3-Oxodecanoyl-[acp] => (3R)-3-Hydroxydecanoyl-[acyl-carrier protein]. (3R)-3-Hydroxydecanoyl-[acyl-carrier protein] + NADP+ <=> 3-Oxodecanoyl-[acp] + NADPH (R04534, EC 1.1.1.100). Catalysed by 3-oxoacyl-[acyl-carrier protein] reductase: Py04_0301.
  3-Oxododecanoyl-[acp] => (3R)-3-Hydroxydodecanoyl-[acyl-carrier protein]. (3R)-3-Hydroxydodecanoyl-[acyl-carrier protein] + NADP+ <=> 3-Oxododecanoyl-[acp] + NADPH + H+ (R04964, EC 1.1.1.100). Catalysed by 3-oxoacyl-[acyl-carrier protein] reductase: Py04_0301.
  3-Oxotetradecanoyl-[acp] => (3R)-3-Hydroxytetradecanoyl-[acyl-carrier protein]. (3R)-3-Hydroxytetradecanoyl-[acyl-carrier protein] + NADP+ <=> 3-Oxotetradecanoyl-[acp] + NADPH + H+ (R04566, EC 1.1.1.100). Catalysed by 3-oxoacyl-[acyl-carrier protein] reductase: Py04_0301.
  3-Oxohexadecanoyl-[acp] => (3R)-3-Hydroxypalmitoyl-[acyl-carrier protein]. (3R)-3-Hydroxypalmitoyl-[acyl-carrier protein] + NADP+ <=> 3-Oxohexadecanoyl-[acp] + NADPH + H+ (R04543, EC 1.1.1.100). Catalysed by 3-oxoacyl-[acyl-carrier protein] reductase: Py04_0301.
  3-Oxohexanoyl-CoA <=> Butanoyl-CoA + Acetyl-CoA. Acetyl-CoA + Butanoyl-CoA <=> CoA + 3-Oxohexanoyl-CoA (R01177, EC 2.3.1.9). Catalysed by acetyl-CoA C-acetyltransferase: Py04_1084.
  Acetoacetyl-CoA <=> Acetyl-CoA. 2 Acetyl-CoA <=> CoA + Acetoacetyl-CoA (R00238, EC 2.3.1.9). Catalysed by acetyl-CoA C-acetyltransferase: Py04_1084.
  3-Oxostearoyl-[acp] => (3R)-3-Hydroxyoctadecanoyl-[acyl-carrier protein]. 3-Oxostearoyl-[acp] + NADPH + H+ <=> (3R)-3-Hydroxyoctadecanoyl-[acyl-carrier protein] + NADP+ (R07763, EC 1.1.1.100). Catalysed by 3-oxoacyl-[acyl-carrier protein] reductase: Py04_0301.
